Geraniol degradation in Escherichia coli KTE46
Subsystem of AGORA2 Escherichia coli KTE46, a genome-scale metabolic model of Escherichia coli KTE46, version 2.01. It holds 4 reactions and 9 genes.

reaction | equation | compartment | EC | gene rule | PMID
GDPDPL: geranyl-diphosphate diphosphate-lyase [(3R)-linalool-forming] | Geranyl diphosphate + H2O <=> (3R)-Linalool + Diphosphate | cytosol | - | WP_001295939.1 or A1S1_RS18500 | -
GRNLOR: geranial:NAD+ oxidoreductase | H2O + NAD+ + trans-Citral <=> Geranic acid + 2 H+ + NADH | cytosol | - | A1S1_RS05935 or WP_001289157.1 or WP_000799949.1 | -
HMHOR: 3-hydroxy-5-methylhex-4-enoyl-CoA:NAD+ oxidoreductase | 3-Hydroxy-5-methylhex-4-enoyl-CoA + NAD+ <=> 5-Methyl-3-oxo-4-hexenoyl-CoA + H+ + NADH | cytosol | - | A1S1_RS11585 or A1S1_RS03775 | -
HMPGCOAAL: 3-hydroxy-3-(4-methylpent-3-en-1-yl)glutaryl-CoA acetate-lyase | 3-Hydroxy-3-(4-methylpent-3-en-1-yl)glutaryl-CoA <=> 7-Methyl-3-oxo-6-octenoyl-CoA + Acetate | cytosol | - | WP_000224714.1 or A1S1_RS07010 | -

Genes: WP_001295939.1, A1S1_RS18500, A1S1_RS05935, WP_001289157.1, WP_000799949.1, A1S1_RS11585, A1S1_RS03775, WP_000224714.1, A1S1_RS07010